EMBL GEMs Propionibacterium freudenreichii subsp freudenreichii DSM 20271: Glycolysis / Gluconeogenesis
Organism: Propionibacterium freudenreichii subsp freudenreichii DSM 20271
23 reactions and 27 genes.
The model file names no subsystems; reactions are grouped by the subsystem or pathway that their identifiers have in BiGG, VMH, KEGG or MetaCyc, so a group may be only a fragment of its pathway.

1. Alcohol dehydrogenase (ethanol, NADP) (ALCD2y), EC 1.1.1.1, 1.1.1.184, 1.1.1.2
   Ethanol + Nicotinamide adenine dinucleotide phosphate <-> Acetaldehyde + H+ + Nicotinamide adenine dinucleotide phosphate - reduced  (cytosol)
   Genes: WP_013160245.1 or WP_044636482.1

2. Enolase (ENO), EC 4.2.1.11
   D-Glycerate 2-phosphate <-> H2O + Phosphoenolpyruvate  (cytosol)
   Genes: WP_013161593.1 or WP_013161599.1

3. Pyruvate kinase (PYK), EC 2.7.1.40
   ADP + H+ + Phosphoenolpyruvate -> ATP + Pyruvate  (cytosol)
   Genes: WP_013161404.1 or WP_044636189.1

4. L-lactate dehydrogenase (LDH_L), EC 1.1.1.27
   L-Lactate + Nicotinamide adenine dinucleotide <-> H+ + Nicotinamide adenine dinucleotide - reduced + Pyruvate  (cytosol)
   Genes: WP_044636110.1

5. Pyruvate dehydrogenase (PDH), EC 2.3.1.12
   Coenzyme A + Nicotinamide adenine dinucleotide + Pyruvate -> Acetyl-CoA + CO2 + Nicotinamide adenine dinucleotide - reduced  (cytosol)
   Genes: WP_013160855.1 and WP_013160990.1 and WP_013161459.1

6. Pyruvate-ferredoxin oxidoreductase (POR_syn), EC 1.2.7.1, 1.2.7.11
   Coenzyme A + Pyruvate + 2 Oxidized ferredoxin -> Acetyl-CoA + CO2 + H+ + 2 Reduced ferredoxin  (cytosol)
   Genes: WP_036939521.1

7. Glycine-cleavage complex (GCCc), EC 1.8.1.4
   Nicotinamide adenine dinucleotide + Dihydrolipolprotein -> H+ + Nicotinamide adenine dinucleotide - reduced + Lipoylprotein  (cytosol)

8. Phosphoglycerate mutase (PGM), EC 5.4.2.12
   D-Glycerate 2-phosphate <-> 3-Phospho-D-glycerate  (cytosol)
   Genes: WP_013161091.1 or WP_044636836.1

9. Phosphoglycerate kinase (PGK), EC 2.7.2.3
   3-Phospho-D-glycerate + ATP <-> 3-Phospho-D-glyceroyl phosphate + ADP  (cytosol)
   Genes: WP_013161379.1

10. Glyceraldehyde-3-phosphate dehydrogenase (GAPD), EC 1.2.1.59
   Glyceraldehyde 3-phosphate + Nicotinamide adenine dinucleotide + Phosphate <-> 3-Phospho-D-glyceroyl phosphate + H+ + Nicotinamide adenine dinucleotide - reduced  (cytosol)
   Genes: WP_013161380.1

11. Fructose 6-phosphate aldolase (F6PA), EC 4.1.2
   D-Fructose 6-phosphate <-> Dihydroxyacetone + Glyceraldehyde 3-phosphate  (cytosol)

12. Fructose-bisphosphate aldolase (FBA), EC 4.1.2.13
   D-Fructose 1,6-bisphosphate <-> Dihydroxyacetone phosphate + Glyceraldehyde 3-phosphate  (cytosol)
   Genes: WP_013161760.1 or WP_013162216.1

13. Triose-phosphate isomerase (TPI), EC 5.3.1.1
   Dihydroxyacetone phosphate <-> Glyceraldehyde 3-phosphate  (cytosol)
   Genes: WP_013161378.1 or WP_013161379.1 or WP_044636446.1

14. Fructose-bisphosphatase (FBP), EC 3.1.3.11
   D-Fructose 1,6-bisphosphate + H2O -> D-Fructose 6-phosphate + Phosphate  (cytosol)
   Genes: WP_013160782.1

15. Phosphofructokinase (PFK), EC 2.7.1.11
   ATP + D-Fructose 6-phosphate -> ADP + D-Fructose 1,6-bisphosphate + H+  (cytosol)
   Genes: WP_013160738.1

16. Glucose-6-phosphate isomerase (PGI), EC 5.3.1.9
   D-Glucose 6-phosphate <-> D-Fructose 6-phosphate  (cytosol)
   Genes: WP_044635964.1

17. Glucose-6-phosphate phosphatase (G6PP), EC 3.1.3.9
   D-Glucose 6-phosphate + H2O -> D-Glucose + Phosphate  (cytosol)
   Genes: WP_044636192.1

18. Hexokinase (D-glucose:ATP) (HEX1), EC 2.7.1.2
   ATP + D-Glucose -> ADP + D-Glucose 6-phosphate + H+  (cytosol)

19. 1,4-alpha-glucan branching enzyme (glycogen -> bglycogen) (GLBRAN2), EC 2.4.1.18
   Glycogen -> Branching glycogen  (cytosol)
   Genes: WP_036941459.1

20. Glycogen debranching enzyme (bglycogen -> glycogen) (GLDBRAN2), EC 2.4.1.18
   Branching glycogen -> Glycogen  (cytosol)
   Genes: WP_044636893.1

21. Glycogen phosphorylase (GLCP)
   Glycogen + Phosphate -> D-Glucose 1-phosphate  (cytosol)
   Genes: WP_036941459.1 or WP_044636725.1

22. Glucose-1-phosphate adenylyltransferase (GLGC), EC 2.7.7.27
   ATP + D-Glucose 1-phosphate + H+ -> ADPglucose + Diphosphate  (cytosol)
   Genes: WP_044636260.1

23. Glycogen synthase (ADPGlc) (GLCS1), EC 2.4.1.21
   ADPglucose -> ADP + Glycogen + H+  (cytosol)

Genes: WP_013160245.1, WP_044636482.1, WP_013161593.1, WP_013161599.1, WP_013161760.1, WP_013162216.1, WP_013160782.1, WP_044636192.1, WP_013161380.1, WP_036941459.1, WP_044636725.1, WP_044636893.1, WP_044636260.1, WP_044636110.1, WP_013160855.1, WP_013160990.1, WP_013161459.1, WP_013160738.1, WP_044635964.1, WP_013161379.1, WP_013161091.1, WP_044636836.1, WP_036939521.1, WP_013161404.1, WP_044636189.1, WP_013161378.1, WP_044636446.1